GCA_013393365.1 (dienerlab/2026_strain_course): tetrahydrofolate biosynthesis II
Organism: an organism or community that the file does not name
4 reactions and 2 genes.

reaction | equation | compartment | EC | gene rule | PMID
10-Formyltetrahydrofolate:L-glutamate ligase (ADP-forming) | ATP + L-Glutamate + 10-Formyltetrahydrofolate -> Phosphate + H+ + ADP + 10-Formyl-THF-L-glutamate | cytosol | 6.3.2.12 | AP022321_1_559 | -
2-amino-4-hydroxy-6-hydroxymethyl-7,8-dihydropteridine:4-aminobenzoate 2-amino-4-hydroxydihydropteridine-6-methenyltransferase | ABEE + 6-hydroxymethyl dihydropterin -> H2O + Dihydropteroate | cytosol | 2.5.1.15 | AP022321_1_1308 | -
7,8-dihydropteroate:L-glutamate ligase (ADP-forming) | ATP + L-Glutamate + Dihydropteroate -> Phosphate + H+ + ADP + Dihydrofolate | cytosol | 6.3.2.12 | AP022321_1_559 | -
2-amino-4-hydroxy-6-hydroxymethyl-7,8-dihydropteridine-diphosphate:4-aminobenzoate 2-amino-4-hydroxydihydropteridine-6-methenyltransferase | ABEE + 2-Amino-4-hydroxy-6-hydroxymethyl-7-8-dihydropteridinediphosphate -> PPi + H+ + Dihydropteroate | cytosol | 2.5.1.15 | AP022321_1_1308 | -